One subsystem of Lactobacillus plantarum DOMLa (Tjmoutinho/Lactobacillus), a genome-scale metabolic model of Lactiplantibacillus plantarum DOMLa: 8 reactions and 9 genes.
The model file names no subsystems; reactions are grouped by the subsystem or pathway that their identifiers have in BiGG, VMH, KEGG or MetaCyc, so a group may be only a fragment of its pathway.

1. Nicotinamide amidohydrolase, EC 3.5.1.19, 3.5.1.4
   H2O + Nicotinamide -> NH3 + Niacin  (cytosol)
   Genes: 1300221_._4_._peg_._2188

2. Nicotinate D-ribonucleotide:diphosphate phosphoribosyltransferase, EC 2.4.2.11
   PPi + Nicotinate ribonucleotide <-> PRPP + Niacin  (cytosol)
   Genes: 1300221_._4_._peg_._2320 or 1300221_._4_._peg_._478

3. Nicotinate-nucleotide:pyrophosphate phosphoribosyltransferase (carboxylating), EC 2.4.2.19
   H+ + PRPP + Quinolinate -> CO2 + PPi + Nicotinate ribonucleotide  (cytosol)
   Genes: 1300221_._4_._peg_._972

4. ATP:nicotinamide-nucleotide adenylyltransferase, EC 2.7.7.1, 2.7.7.18
   ATP + Nicotinate ribonucleotide <-> PPi + Deamido-NAD  (cytosol)
   Genes: 1300221_._4_._peg_._1331 or 1300221_._4_._peg_._1331

5. deamido-NAD+:ammonia ligase (AMP-forming), EC 6.3.1.5, 6.3.5.1
   ATP + NH3 + Deamido-NAD -> NAD + PPi + AMP + 2 H+  (cytosol)
   Genes: 1300221_._4_._peg_._479

6. ATP:N-ribosylnicotinamide 5'-phosphotransferase, EC 2.7.1.22
   ATP + N-Ribosylnicotinamide <-> ADP + H+ + Nicotinamide ribonucleotide  (cytosol)
   Genes: 1300221_._4_._peg_._1758 or 1300221_._4_._peg_._737

7. ATP:nicotinamide-nucleotide adenylyltransferase, EC 2.7.7.1, 2.7.7.18
   ATP + Nicotinamide ribonucleotide <-> NAD + PPi  (cytosol)
   Genes: 1300221_._4_._peg_._1331

8. ATP:NAD+ 2'-phosphotransferase, EC 2.7.1.23
   ATP + NAD <-> NADP + ADP + H+  (cytosol)
   Genes: 1300221_._4_._peg_._1929

Subsystem: Nicotinate and nicotinamide metabolism